One subsystem of 585502.3 (emmamglass/ProbioticsAndWomensHealth), a genome-scale metabolic model of Hallella bergensis DSM 17361: 7 reactions and 11 genes.
The model file names no subsystems; reactions are grouped by the subsystem or pathway that their identifiers have in BiGG, VMH, KEGG or MetaCyc, so a group may be only a fragment of its pathway.
Identifiers like pdt:Prede_0956 are KEGG genes, often of other species, which seem to stand in for this genome's matching genes.

1. 1-Deoxy-D-Xylulose-5-Phosphate Synthase, EC 2.2.1.7
   Pyruvate + H+ + Glyceraldehyde3-phosphate → 1-deoxy-D-xylulose5-phosphate + CO2  (cytosol)
   Genes: pdt:Prede_0956

2. Hydroxymethylpyrimidine Kinase (Phosphorylating), EC 2.7.1.49
   Toxopyrimidine + ATP ⇌ ADP + H+ + 4-Amino-5-phosphomethyl-2-methylpyrimidine  (cytosol)
   Genes: pro:HMPREF0669_01622 or esi:Exig_0540 or pdt:Prede_1751 or bsa:Bacsa_2992

3. Hydroxymethylpyrimidine Phosphokinase, EC 2.7.4.7
   4-Amino-5-phosphomethyl-2-methylpyrimidine + ATP ⇌ 4-Amino-2-methyl-5-diphosphomethylpyrimidine + ADP  (cytosol)
   Genes: pro:HMPREF0669_01622 or esi:Exig_0540 or pdt:Prede_1751 or bsa:Bacsa_2992

4. Tmp-Ppase, EC 2.5.1.3
   4-Methyl-5--2-phosphoethyl-thiazole + H+ + 4-Amino-2-methyl-5-diphosphomethylpyrimidine ⇌ PPi + Thiamine phosphate  (cytosol)
   Genes: pit:PIN17_A0607 or pmz:HMPREF0659_A5798

5. ATP:thiamin-phosphate phosphotransferase, EC 2.7.4.16
   Thiamine phosphate + ATP → ADP + TPP  (cytosol)
   Genes: pdt:Prede_1992

6. Thiamin Diphosphate Phosphohydrolase, EC 3.6.1.15
   H2O + TPP ⇌ Phosphate + H+ + Thiamine phosphate  (cytosol)
   Genes: psuu:Psuf_007680 or pdt:Prede_0330

7. Rxnqt-4191.D, EC 3.1.3.-, 3.1.3.100, 3.1.3.2
   H2O + Thiamine phosphate → Thiamin + Phosphate + H+  (cytosol)
   Genes: psuu:Psuf_007680 or pdt:Prede_0330 or llm:llmg_1854

Subsystem: Thiamine metabolism